tetrahydromonapterin biosynthesis in an organism or community that the file does not name
Subsystem of bin1 (pavan-kumar-s/community_modelling), a genome-scale metabolic model of an organism or community that the file does not name. It holds 5 reactions and 1 gene.

1. GTP 7,8-8,9-dihydrolase, EC 3.5.4.16
   H2O + GTP => 2 H+ + Formate + 7,8-Dihydroneopterin 3'-triphosphate  (cytosol)
   Genes: NODE_1_183700_184359

2. formamidopyrimidine nucleoside triphosphate amidohydrolase, EC 3.5.4.16
   H2O + Formamidopyrimidine nucleoside triphosphate <=> H+ + Formate + 2,5-Diaminopyrimidine nucleoside triphosphate  (cytosol)
   Genes: NODE_1_183700_184359

3. 2,5-Diaminopyrimidine nucleoside triphosphate mutase, EC 3.5.4.16
   2,5-Diaminopyrimidine nucleoside triphosphate <=> 2,5-Diamino-6-(5'-triphosphoryl-3',4'-trihydroxy-2'-oxopentyl)- amino-4-oxopyrimidine  (cytosol)
   Genes: NODE_1_183700_184359

4. 2-Amino-4-hydroxy-6-(erythro-1,2,3-trihydroxypropyl) dihydropteridine triphosphate hydrolase, EC 3.5.4.16
   2,5-Diamino-6-(5'-triphosphoryl-3',4'-trihydroxy-2'-oxopentyl)- amino-4-oxopyrimidine => H2O + 7,8-Dihydroneopterin 3'-triphosphate  (cytosol)
   Genes: NODE_1_183700_184359

5. GTP 8,9-hydrolase, EC 3.5.4.16
   H2O + GTP => H+ + Formamidopyrimidine nucleoside triphosphate  (cytosol)
   Genes: NODE_1_183700_184359